One subsystem of Generated by homology with MetaCyc database (JunGeng/Microbiota-D3), a genome-scale metabolic model of Intestinibacter bartlettii DSM 16795: 5 reactions and 6 genes.

- 2-phospho-D-glycerate ⇌ 3-phospho-D-glycerate in the system. 2,3-bisphosphoglycerate-independent phosphoglycerate mutase;2,3-bisphosphoglycerate-dependent phosphoglycerate mutase;cofactor-independent phosphoglycerate mutase (EC 5.4.2.12), encoded by gpmI [WP_007285548.1] or NQ514_RS08020 [WP_007286993.1]. Rhea 15904; KEGG R01518.
- ATP + 3-phospho-D-glycerate ⇌ ADP + 3-phospho-D-glyceroyl-phosphate in the system. phosphoglycerate kinase;3-phosphoglycerate kinase (EC 2.7.2.3), encoded by NQ514_RS03685 [WP_007285546.1]. Rhea 14804; KEGG R01512.
- 2-phospho-D-glycerate ⇌ phosphoenolpyruvate + H2O in the system. enolase;phosphoglycerate enolase;phosphopyruvate hydratase (EC 4.2.1.11), encoded by eno [WP_007285549.1]. Rhea 10167; KEGG R00658.
- ADP + phosphoenolpyruvate + H+ → ATP + pyruvate in the system. pyruvate kinase (EC 2.7.1.40), encoded by pyk [WP_007285450.1]. Rhea 18157; KEGG R00200.
- CoA + NAD+ + pyruvate → acetyl-CoA + CO2 + NADH in the system. pyruvate dehydrogenase, encoded by lpdA [WP_007286363.1]. Rhea 28042; KEGG R00209.

Subsystem: 1-butanol autotrophic biosynthesis (engineered)